# Sphingolipid metabolism - Mycoplasmoides gallisepticum NC06_2006.080-5-2P
KEGG pathway mgn00600
Organism: Mycoplasmoides gallisepticum NC06_2006.080-5-2P (Prokaryotes > Bacteria > Mycoplasmatota > Mycoplasmoides)
The steps and any description are KEGG's general ones. This genome's genes are matched to them by orthology.
Class: Metabolism > Lipid metabolism

Reactions
* GM4 => Galactosylceramide. Galactosylceramide + N-Acetylneuraminate <=> GM4 + H2O (R04018, EC 3.2.1.18). Catalysed by sialidase-1: HFMG06NCA_4296.
* GM3 => Lactosylceramide. Lactosylceramide + N-Acetylneuraminate <=> GM3 + H2O (R03491, EC 3.2.1.18). Catalysed by sialidase-1: HFMG06NCA_4296.
